1585.34 (Tjmoutinho/Lactobacillus): Exchange and demand reactions
Organism: Lactobacillus delbrueckii subsp. bulgaricus
89 reactions.

Boundary reactions, extracellular, both ways: L-methionine R-oxide; Pb; Glycine; H+; L-alanylglycine; ala-L-Thr-L; ala-L-glu-L; Salicin; Cd2+; GLUM; D-Fructose; H2O; Cu2+; D-Mannitol; Cys-Gly; NH3; L-Arginine; Ornithine; Maltose; Glycerol; Gly-Met; Phosphate; L-Methionine; Zn2+; ala-L-asp-L; Sucrose; Dulcose; Gly-Phe; D-Serine; L-Serine; D-Methionine; N-Acetyl-D-glucosamine; Butyro-betaine; Gly-Cys; Ursin; XAN; Gly-Gln; Riboflavin; Sorbitol; D-Alanine; Mg; D-Mannose; BET; Gly-Tyr; fe3; Na+; Co2+; ARSENOBETAINE; L-Methionine S-oxide; Hg2+; Ala-Leu; gly-asp-L; D-Glucose; TRHL; HYXN; crotonobetaine; gly-pro-L; Gly-Leu; O2; gly-glu-L; Ala-Gln; Uracil; L-Glutamine; met-L-ala-L; gly-asn-L; K+; Ala-His; Thiamin; CELB; CO2; Ca2+; Heme; L-Valine; Menaquinone 7; Sulfate; CoA; Guanosine; ocdca; NADP; L-Lysine; L-Tryptophan; Putrescine; Folate; meso-2,6-Diaminopimelate; L-Isoleucine; Spermidine; Cl-; Mn2+.

Boundary reactions, cytosol, both ways: Biomass.